Biosynthesis of secondary metabolites - Pseudomonas canadensis (part 2 of 3)
KEGG pathway pcaa01110
Organism: Pseudomonas canadensis (Prokaryotes > Bacteria > other Gammaproteobacteria > Pseudomonas)
Derived from the reference map by orthology, which does not show that the pathway is active here.

Glyoxylate cycle (module M00012, partly present)
Step 4: Isocitrate <=> Glyoxylate. Isocitrate <=> Succinate + Glyoxylate (R00479, EC 4.1.3.1). Catalysed by isocitrate/methylisocitrate lyase: aceA (V6L78_15860).
Step 5: Acetyl-CoA + Glyoxylate <=> (S)-Malate. (S)-Malate + CoA <=> Acetyl-CoA + H2O + Glyoxylate (R00472, EC 2.3.3.9). Catalysed by malate synthase: V6L78_05890.
Step 6: (S)-Malate <=> Oxaloacetate. Reaction R00342. No gene is listed for this step.

Trehalose biosynthesis, D-glucose-1P => trehalose (module M00565, partly present)
Step 1: D-Glucose 1-phosphate <=> ADP-glucose. Reaction R00948. No gene is listed for this step.
Step 2: ADP-glucose <=> Amylose. ADP-glucose + Amylose <=> ADP + Amylose (R02421, EC 2.4.1.21). Catalysed by starch synthase: glgA (V6L78_18020).
Step 3: Amylose <=> Starch (R02110, EC 2.4.1.18). Catalysed by 1,4-alpha-glucan branching enzyme: glgB (V6L78_20600).
Step 4: Starch <=> Maltodextrin. Starch + n H2O <=> (n+1) Maltodextrin (R11261, EC 3.2.1.68). Catalysed by isoamylase: glgX (V6L78_17995).
Step 5: Maltodextrin <=> 1-alpha-D-[(1->4)-alpha-D-Glucosyl](n-1)-alpha-D-glucopyranoside (R01824, EC 5.4.99.15). Catalysed by (1->4)-alpha-D-glucan 1-alpha-D-glucosylmutase: V6L78_18005.
Step 6: 1-alpha-D-[(1->4)-alpha-D-Glucosyl](n-1)-alpha-D-glucopyranoside <=> alpha,alpha-Trehalose. 1-alpha-D-[(1->4)-alpha-D-Glucosyl](n-1)-alpha-D-glucopyranoside + H2O <=> alpha,alpha-Trehalose + Maltodextrin (R11256, EC 3.2.1.141). Catalysed by maltooligosyltrehalose trehalohydrolase: treZ (V6L78_18015).

Ornithine-ammonia cycle (module M00978, partly present)
Step 1: Ammonia <=> L-Glutamine. ATP + L-Glutamate + Ammonia <=> ADP + Orthophosphate + L-Glutamine (R00253, EC 6.3.1.2). Catalysed by glutamine synthetase: glnA (V6L78_01635), V6L78_04765, V6L78_04775, V6L78_21760, V6L78_23185, V6L78_26470.
Step 2: L-Glutamine <=> Carbamoyl phosphate. 2 ATP + L-Glutamine + HCO3- + H2O <=> 2 ADP + Orthophosphate + L-Glutamate + Carbamoyl phosphate (R00575, EC 6.3.5.5). Catalysed by carbamoyl-phosphate synthase large subunit: carB (V6L78_08175); carbamoyl-phosphate synthase small subunit: carA (V6L78_08170).
Step 3: Carbamoyl phosphate <=> L-Citrulline. Carbamoyl phosphate + L-Ornithine <=> Orthophosphate + L-Citrulline (R01398, EC 2.1.3.3). Catalysed by ornithine carbamoyltransferase: V6L78_10005, argF (V6L78_28890).
Step 4: L-Citrulline <=> N-(L-Arginino)succinate. ATP + L-Citrulline + L-Aspartate <=> AMP + Diphosphate + N-(L-Arginino)succinate (R01954, EC 6.3.4.5). Catalysed by argininosuccinate synthase: V6L78_28845.
Step 5: N-(L-Arginino)succinate <=> L-Arginine. N-(L-Arginino)succinate <=> Fumarate + L-Arginine (R01086, EC 4.3.2.1). Catalysed by argininosuccinate lyase: argH (V6L78_04345), argH (V6L78_10630).
Step 6: L-Arginine <=> CO2 + Ammonia. Reaction R13308. No gene is listed for this step.

Pantothenate biosynthesis, valine/L-aspartate => pantothenate (module M00119, partly present)
Step 1: L-Valine <=> 3-Methyl-2-oxobutanoic acid. Reaction R01214 (V6L78_14785), as in step 5 of module M00019.
Step 2: 3-Methyl-2-oxobutanoic acid <=> 2-Dehydropantoate. 5,10-Methylenetetrahydrofolate + 3-Methyl-2-oxobutanoic acid + H2O <=> Tetrahydrofolate + 2-Dehydropantoate (R01226, EC 2.1.2.11). Catalysed by 3-methyl-2-oxobutanoate hydroxymethyltransferase: panB (V6L78_08305), panB (V6L78_13490).
Step 3: 2-Dehydropantoate <=> (R)-Pantoate. (R)-Pantoate + NADP+ <=> 2-Dehydropantoate + NADPH + H+ (R02472, EC 1.1.1.169). Catalysed by 2-dehydropantoate 2-reductase: V6L78_09810, V6L78_25560.
Step 4: New starting compound: L-Aspartate <=> beta-Alanine. Reaction R00489. No gene is listed for this step.
Step 5: (R)-Pantoate + beta-Alanine <=> Pantothenate. ATP + (R)-Pantoate + beta-Alanine <=> AMP + Diphosphate + Pantothenate (R02473, EC 6.3.2.1). Catalysed by pantoate--beta-alanine ligase: panC (V6L78_08300).

C10-C20 isoprenoid biosynthesis, bacteria (module M00364, partly present)
Step 1: Dimethylallyl diphosphate + Isopentenyl diphosphate <=> Geranyl diphosphate. Dimethylallyl diphosphate + Isopentenyl diphosphate <=> Diphosphate + Geranyl diphosphate (R01658, EC 2.5.1.1). Catalysed by geranylgeranyl diphosphate synthase, type II: V6L78_06885.
Step 2: Geranyl diphosphate + Isopentenyl diphosphate <=> trans,trans-Farnesyl diphosphate. Geranyl diphosphate + Isopentenyl diphosphate <=> Diphosphate + trans,trans-Farnesyl diphosphate (R02003, EC 2.5.1.10). Catalysed by geranylgeranyl diphosphate synthase, type II: V6L78_06885.
Step 3: trans,trans-Farnesyl diphosphate + Isopentenyl diphosphate <=> Geranylgeranyl diphosphate. trans,trans-Farnesyl diphosphate + Isopentenyl diphosphate <=> Diphosphate + Geranylgeranyl diphosphate (R02061, EC 2.5.1.29). Catalysed by geranylgeranyl diphosphate synthase, type II: V6L78_06885.

Further reactions
* OPC8-CoA <=> trans-2-Enoyl-OPC8-CoA. OPC8-CoA + FAD <=> trans-2-Enoyl-OPC8-CoA + FADH2 (R07888, EC 1.3.3.6). Catalysed by acyl-CoA oxidase: V6L78_05860.
* 3-Oxo-OPC8-CoA <=> OPC6-CoA. OPC6-CoA + Acetyl-CoA <=> CoA + 3-Oxo-OPC8-CoA (R07891, EC 2.3.1.16). Catalysed by acetyl-CoA acyltransferase: V6L78_13235, fadA (V6L78_26240).
* OPC6-CoA <=> trans-2-Enoyl-OPC6-CoA. OPC6-CoA + FAD <=> trans-2-Enoyl-OPC6-CoA + FADH2 (R07892, EC 1.3.3.6). Catalysed by acyl-CoA oxidase: V6L78_05860.
* 3-Oxo-OPC6-CoA <=> OPC4-CoA. OPC4-CoA + Acetyl-CoA <=> CoA + 3-Oxo-OPC6-CoA (R07895, EC 2.3.1.16). Catalysed by acetyl-CoA acyltransferase: V6L78_13235, fadA.
* OPC4-CoA <=> trans-2-Enoyl-OPC4-CoA. OPC4-CoA + FAD <=> trans-2-Enoyl-OPC4-CoA + FADH2 (R07896, EC 1.3.3.6). Catalysed by acyl-CoA oxidase: V6L78_05860.
* 3-Oxo-OPC4-CoA <=> (+)-7-Isojasmonic acid CoA. (+)-7-Isojasmonic acid CoA + Acetyl-CoA <=> CoA + 3-Oxo-OPC4-CoA (R07899, EC 2.3.1.16). Catalysed by acetyl-CoA acyltransferase: V6L78_13235, fadA.
* Acetyl-CoA <=> Acetoacetyl-CoA. 2 Acetyl-CoA <=> CoA + Acetoacetyl-CoA (R00238, EC 2.3.1.16, 2.3.1.9). Catalysed by acetyl-CoA C-acetyltransferase: V6L78_00135, V6L78_11185, V6L78_17235, V6L78_18735, V6L78_23250; acetyl-CoA acyltransferase: V6L78_13235, fadA.
* (S)-3-Hydroxy-3-methylglutaryl-CoA <=> (R)-Mevalonate. (R)-Mevalonate + CoA + 2 NAD+ <=> (S)-3-Hydroxy-3-methylglutaryl-CoA + 2 NADH + 2 H+ (R02081, EC 1.1.1.88). Catalysed by hydroxymethylglutaryl-CoA reductase: V6L78_22340.
* trans-Anhydromevalonate 5-phosphate <=> Isopentenyl phosphate. trans-Anhydromevalonate 5-phosphate <=> Isopentenyl phosphate + CO2 (R12895, EC 4.1.1.126). Catalysed by flavin prenyltransferase: ubiX.
* Chorismate <=> Isochorismate (R01717, EC 5.4.4.2). Catalysed by salicylate biosynthesis isochorismate synthase: V6L78_19480.
* 1,4-Dihydroxy-2-naphthoyl-CoA <=> 1,4-Dihydroxy-2-naphthoate. 1,4-Dihydroxy-2-naphthoyl-CoA + H2O <=> 1,4-Dihydroxy-2-naphthoate + CoA (R07262, EC 3.1.2.28). Catalysed by 1,4-dihydroxy-2-naphthoyl-CoA hydrolase: V6L78_24920.
* 2-Phosphoglycolate <=> Glycolate. 2-Phosphoglycolate + H2O <=> Glycolate + Orthophosphate (R01334, EC 3.1.3.18). Catalysed by phosphoglycolate phosphatase: V6L78_03055, V6L78_06340, V6L78_10935.
* Hydrogen peroxide <=> Oxygen. 2 Hydrogen peroxide <=> Oxygen + 2 H2O (R00009, EC 1.11.1.6). Catalysed by catalase: katE (V6L78_02930), V6L78_06695, katB (V6L78_07575), V6L78_15230.
* Glyoxylate + L-Glutamate <=> 2-Oxoglutarate + Glycine. Glycine + 2-Oxoglutarate <=> Glyoxylate + L-Glutamate (R00372, EC 2.6.1.-). Catalysed by 2-aminoadipate transaminase: V6L78_12800.
* Glycine <=> L-Serine. 5,10-Methylenetetrahydrofolate + Glycine + H2O <=> Tetrahydrofolate + L-Serine (R00945, EC 2.1.2.1). Catalysed by glycine hydroxymethyltransferase: glyA (V6L78_05760), glyA (V6L78_07610).
* Hydroxypyruvate <=> D-Glycerate. D-Glycerate + NAD+ <=> Hydroxypyruvate + NADH + H+ (R01388, EC 1.1.1.29, 1.1.1.81). Catalysed by glycerate dehydrogenase: V6L78_22875, V6L78_29990; glyoxylate/hydroxypyruvate/2-ketogluconate reductase: V6L78_29775.
* Hydroxypyruvate <=> D-Glycerate. D-Glycerate + NADP+ <=> Hydroxypyruvate + NADPH + H+ (R01392, EC 1.1.1.79, 1.1.1.81). Catalysed by glyoxylate/hydroxypyruvate/2-ketogluconate reductase: V6L78_29775.
* Glycine <=> Ammonia. Glycine + Tetrahydrofolate + NAD+ <=> 5,10-Methylenetetrahydrofolate + Ammonia + CO2 + NADH + H+ (R01221, EC 1.4.1.27). Catalysed by glycine cleavage system P protein (glycine dehydrogenase): gcvP (V6L78_09980); dihydrolipoyl dehydrogenase: lpdA (V6L78_14790), lpdA (V6L78_25035); glycine cleavage system T protein (aminomethyltransferase): gcvT (V6L78_04650), gcvT (V6L78_09970); glycine cleavage system H protein: gcvH (V6L78_04655), gcvH (V6L78_09985).
* Demethylmenaquinol <=> Menaquinol. Demethylmenaquinol + S-Adenosyl-L-methionine <=> Menaquinol + S-Adenosyl-L-homocysteine (R09736, EC 2.1.1.163). Catalysed by demethylmenaquinone methyltransferase / 2-methoxy-6-polyprenyl-1,4-benzoquinol methylase: ubiE.
* D-Fructose 6-phosphate <=> D-Mannose 6-phosphate. D-Mannose 6-phosphate <=> D-Fructose 6-phosphate (R00772, EC 5.3.1.8). Catalysed by mannose-1-phosphate guanylyltransferase / mannose-6-phosphate isomerase: V6L78_11735, V6L78_23640, V6L78_29710.
* D-Mannose 1-phosphate <=> GDP-mannose. GTP + D-Mannose 1-phosphate <=> Diphosphate + GDP-mannose (R00885, EC 2.7.7.13). Catalysed by mannose-1-phosphate guanylyltransferase / mannose-6-phosphate isomerase: V6L78_11735, V6L78_23640, V6L78_29710.
* L-Galactose <=> L-Galactono-1,4-lactone. L-Galactose + NAD+ <=> L-Galactono-1,4-lactone + NADH + H+ (R07675, EC 1.1.1.122). Catalysed by D-threo-aldose 1-dehydrogenase: V6L78_21740.
* Tetracycline <=> Chlortetracycline. Tetracycline + FADH2 + Cl- + Oxygen + H+ <=> Chlortetracycline + FAD + 2 H2O (R11478, EC 1.14.19.49). Catalysed by tetracycline 7-halogenase / FADH2 O2-dependent halogenase: V6L78_22535.
* Anthraniloyl-CoA <=> 2-Methylquinolin-4-ol. Anthraniloyl-CoA + 2 Malonyl-CoA <=> 2-Methylquinolin-4-ol + 3 CO2 + 3 CoA (R12049, EC 2.3.1.-). Catalysed by acyl carrier protein: V6L78_01175, V6L78_01180, V6L78_07355, acpP (V6L78_10975).
* Indoleglycerol phosphate <=> Indole. Indoleglycerol phosphate <=> Indole + D-Glyceraldehyde 3-phosphate (R02340, EC 4.2.1.20). Catalysed by tryptophan synthase alpha chain: trpA; tryptophan synthase beta chain: trpB.
* L-Methionine <=> S-Adenosyl-L-methionine. Orthophosphate + Diphosphate + S-Adenosyl-L-methionine <=> ATP + L-Methionine + H2O (R00177, EC 2.5.1.6). Catalysed by S-adenosylmethionine synthetase: metK (V6L78_05485).
* L-4-Hydroxyphenylglycine + L-Arginine + L-Serine <=> Nocardicin G. 5 ATP + 3 L-4-Hydroxyphenylglycine + L-Arginine + L-Serine + H2O <=> 5 AMP + 5 Diphosphate + Nocardicin G + L-4-Hydroxyphenylglycyl-L-arginine (R10880). Catalysed by MbtH protein: V6L78_12670.
* Monodechloroaminopyrrolnitrin <=> Aminopyrrolnitrin. Monodechloroaminopyrrolnitrin + FADH2 + Cl- + Oxygen + H+ <=> Aminopyrrolnitrin + FAD + 2 H2O (R11106, EC 1.14.19.-). Catalysed by tetracycline 7-halogenase / FADH2 O2-dependent halogenase: V6L78_22535.
* L-Arogenate <=> L-Phenylalanine. L-Arogenate <=> L-Phenylalanine + H2O + CO2 (R00691, EC 4.2.1.51, 4.2.1.91). Catalysed by cyclohexadienyl dehydratase: V6L78_26475; chorismate mutase / prephenate dehydratase: pheA.
* 3-Dehydroshikimate <=> 3,4-Dihydroxybenzoate. 3-Dehydroshikimate <=> 3,4-Dihydroxybenzoate + H2O (R01627, EC 4.2.1.118). Catalysed by 3-dehydroshikimate dehydratase: quiC (V6L78_07440).
* L-Glutamate + L-Cysteine => gamma-L-Glutamyl-L-cysteine. ATP + L-Glutamate + L-Cysteine <=> ADP + Orthophosphate + gamma-L-Glutamyl-L-cysteine (R00894, EC 6.3.2.2). Catalysed by glutamate---cysteine ligase: gshA (V6L78_02155).
* trans,trans-Farnesyl diphosphate <=> di-trans,poly-cis-Undecaprenyl diphosphate. trans,trans-Farnesyl diphosphate + 8 Isopentenyl diphosphate <=> di-trans,poly-cis-Undecaprenyl diphosphate + 8 Diphosphate (R06447, EC 2.5.1.31). Catalysed by undecaprenyl diphosphate synthase: uppS (V6L78_28010).
* trans,trans-Farnesyl diphosphate <=> all-trans-Octaprenyl diphosphate. trans,trans-Farnesyl diphosphate + 5 Isopentenyl diphosphate <=> all-trans-Octaprenyl diphosphate + 5 Diphosphate (R09248, EC 2.5.1.90). Catalysed by octaprenyl-diphosphate synthase: V6L78_08660.
* Acyl-carrier protein + Malonyl-CoA <=> Malonyl-[acyl-carrier protein]. Malonyl-CoA + Acyl-carrier protein <=> CoA + Malonyl-[acyl-carrier protein] (R01626, EC 2.3.1.39). Catalysed by [acyl-carrier-protein] S-malonyltransferase: fabD (V6L78_10965).
* Acetyl-CoA <=> Malonyl-CoA. ATP + Acetyl-CoA + HCO3- <=> ADP + Orthophosphate + Malonyl-CoA (R00742, EC 6.4.1.2). Catalysed by acetyl-CoA carboxylase, biotin carboxylase subunit: accC (V6L78_00320); acetyl-CoA carboxylase carboxyl transferase subunit alpha: V6L78_27950; acetyl-CoA carboxylase carboxyl transferase subunit beta: accD (V6L78_13960); acetyl-CoA carboxylase biotin carboxyl carrier protein: accB (V6L78_00315).
* Acetate <=> Acetyl-CoA. ATP + Acetate + CoA <=> AMP + Diphosphate + Acetyl-CoA (R00235, EC 6.2.1.1). Catalysed by acetyl-CoA synthetase: acs (V6L78_08290), acs (V6L78_10665), V6L78_22785.
* Propanoyl-CoA + Acetyl-CoA <=> 2-Methylacetoacetyl-CoA. Propanoyl-CoA + Acetyl-CoA <=> CoA + 2-Methylacetoacetyl-CoA (R00927, EC 2.3.1.16). Catalysed by acetyl-CoA acyltransferase: V6L78_13235, fadA.
* cis-beta-D-Glucosyl-2-hydroxycinnamate <=> cis-2-Hydroxycinnamate. cis-beta-D-Glucosyl-2-hydroxycinnamate + H2O <=> cis-2-Hydroxycinnamate + D-Glucose (R04998, EC 3.2.1.21). Catalysed by beta-glucosidase: bglX (V6L78_27380).
* Acetaldehyde <=> Acetate. Acetaldehyde + NADP+ + H2O <=> Acetate + NADPH + H+ (R00711, EC 1.2.1.-). Catalysed by aldehyde dehydrogenase: V6L78_07025, V6L78_14885.
* Malonyl-CoA <=> Dodecanoyl-[acyl-carrier protein]. Malonyl-CoA + Acetyl-CoA <=> Dodecanoyl-[acyl-carrier protein] (R11671). Catalysed by 3-oxoacyl-[acyl-carrier protein] reductase: V6L78_00140, V6L78_01250, fabG (V6L78_10970), V6L78_11265, V6L78_14480, V6L78_17225, V6L78_23560, V6L78_29210, V6L78_29215; [acyl-carrier-protein] S-malonyltransferase: fabD.
* 4-Hydroxybenzoyl-CoA <=> 4-Hydroxybenzoate. 4-Hydroxybenzoyl-CoA + H2O <=> 4-Hydroxybenzoate + CoA (R01301, EC 3.1.2.23). Catalysed by 4-hydroxybenzoyl-CoA thioesterase: ybgC (V6L78_09885).
* L-Aspartate <=> Oxaloacetate. L-Aspartate + 2-Oxoglutarate <=> Oxaloacetate + L-Glutamate (R00355, EC 2.6.1.1). Catalysed by aspartate aminotransferase: V6L78_20195, V6L78_23390; aspartate aminotransferase: V6L78_12255.
* Oxaloacetate <=> Phosphoenolpyruvate. ATP + Oxaloacetate <=> ADP + Phosphoenolpyruvate + CO2 (R00341, EC 4.1.1.49). Catalysed by phosphoenolpyruvate carboxykinase (ATP): V6L78_02100.
* Phosphoenolpyruvate + Glycerone <=> Pyruvate + Glycerone phosphate (R01012, EC 2.7.1.121). Catalysed by phosphoenolpyruvate---glycerone phosphotransferase subunit DhaK: V6L78_21415.
* Pyruvate <=> Phosphoenolpyruvate. ATP + Pyruvate + H2O <=> AMP + Phosphoenolpyruvate + Orthophosphate (R00199, EC 2.7.9.2). Catalysed by pyruvate, water dikinase: ppsA (V6L78_11395).
* Pyruvate <=> Phosphoenolpyruvate. ATP + Pyruvate <=> ADP + Phosphoenolpyruvate (R00200, EC 2.7.1.40). Catalysed by pyruvate kinase: pyk (V6L78_09705), pyk (V6L78_25145).
* Pyruvate <=> Acetyl-CoA. Pyruvate + CoA + NAD+ <=> Acetyl-CoA + CO2 + NADH + H+ (R00209, EC 1.2.1.104). Catalysed by pyruvate dehydrogenase E1 component: aceE (V6L78_01060), aceE (V6L78_15110), mdeB (V6L78_20500); dihydrolipoyl dehydrogenase: lpdA; pyruvate dehydrogenase E2 component (dihydrolipoyllysine-residue acetyltransferase): aceF (V6L78_01065).
* 4-Coumarate <=> 4-Hydroxystyrene. 4-Coumarate <=> 4-Hydroxystyrene + CO2 (R02952, EC 4.1.1.102). Catalysed by flavin prenyltransferase: ubiX.
* Dopamine <=> 3,4-Dihydroxyphenylacetaldehyde. Dopamine + H2O + Oxygen <=> 3,4-Dihydroxyphenylacetaldehyde + Ammonia + Hydrogen peroxide (R04300, EC 1.4.3.4). Catalysed by monoamine oxidase: V6L78_14375.
* L-Tyrosine <=> 3-(4-Hydroxyphenyl)pyruvate. L-Tyrosine + 2-Oxoglutarate <=> 3-(4-Hydroxyphenyl)pyruvate + L-Glutamate (R00734, EC 2.6.1.1, 2.6.1.57, 2.6.1.9). Catalysed by aspartate aminotransferase: V6L78_20195, V6L78_23390; aspartate aminotransferase: V6L78_12255; histidinol-phosphate aminotransferase: V6L78_08865, hisC; aromatic-amino-acid transaminase: V6L78_13835.
* Dimethylallyl diphosphate <=> tRNA containing 6-isopentenyladenosine. Dimethylallyl diphosphate + tRNA adenine <=> Diphosphate + tRNA containing 6-isopentenyladenosine (R01122, EC 2.5.1.75). Catalysed by tRNA dimethylallyltransferase: miaA (V6L78_00790).
* Dimethylallyl diphosphate <=> 1-Hydroxy-2-methyl-2-butenyl 4-diphosphate. Dimethylallyl diphosphate + 2 Oxidized ferredoxin + H2O <=> 1-Hydroxy-2-methyl-2-butenyl 4-diphosphate + 2 Reduced ferredoxin + 2 H+ (R08210, EC 1.17.7.4). Catalysed by 4-hydroxy-3-methylbut-2-en-1-yl diphosphate reductase: ispH.
* Menaquinone <=> Menaquinol. Menaquinone + H+ + NADH <=> Menaquinol + NAD+ (R02964, EC 1.6.5.2). Catalysed by NAD(P)H dehydrogenase (quinone): V6L78_06900, V6L78_20560, V6L78_22950; NAD(P)H dehydrogenase (quinone): wrbA (V6L78_16030).
* 2,3-Dihydroxybenzoate <=> Enterochelin. 6 ATP + 3 2,3-Dihydroxybenzoate + 3 L-Serine <=> Enterochelin + 6 AMP + 6 Diphosphate (R07644, EC 6.3.2.14). Catalysed by enterobactin synthetase component D / holo-[acyl-carrier protein] synthase: V6L78_10885; 2,3-dihydroxybenzoate---[aryl-carrier protein] ligase: V6L78_19465.
* Isochorismate <=> Salicylate. Isochorismate <=> Salicylate + Pyruvate (R06602, EC 4.2.99.21). Catalysed by isochorismate pyruvate lyase: V6L78_07650, V6L78_19475.
* Phylloquinol <=> Phylloquinone. Phylloquinone + NADH + H+ <=> Phylloquinol + NAD+ (R03816, EC 1.6.5.2). Catalysed by NAD(P)H dehydrogenase (quinone): V6L78_06900, V6L78_20560, V6L78_22950; NAD(P)H dehydrogenase (quinone): wrbA.
* L-Valine <=> 3-Methyl-2-oxobutanoic acid. L-Valine + Pyruvate <=> 3-Methyl-2-oxobutanoic acid + L-Alanine (R01215, EC 2.6.1.66). Catalysed by alanine-synthesizing transaminase: V6L78_25440.
* L-Valine <=> 3-Methyl-2-oxobutanoic acid. L-Valine + H2O + NAD+ <=> 3-Methyl-2-oxobutanoic acid + Ammonia + NADH + H+ (R01434, EC 1.4.1.9). Catalysed by leucine dehydrogenase: V6L78_29460.
* L-Isoleucine <=> (S)-3-Methyl-2-oxopentanoic acid. L-Isoleucine + NAD+ + H2O <=> (S)-3-Methyl-2-oxopentanoic acid + Ammonia + NADH + H+ (R02196, EC 1.4.1.9). Catalysed by leucine dehydrogenase: V6L78_29460.
* 2-Oxoglutarate <=> Succinyl-CoA. 2-Oxoglutarate + CoA + NAD+ <=> Succinyl-CoA + CO2 + NADH + H+ (R08549, EC 1.2.1.105). Catalysed by 2-oxoglutarate dehydrogenase E1 component: V6L78_25045; dihydrolipoyl dehydrogenase: lpdA; 2-oxoglutarate dehydrogenase E2 component (dihydrolipoamide succinyltransferase): odhB (V6L78_25040).
* L-Glutamate <=> 2-Oxoglutarate. 2 L-Glutamate + NADP+ <=> L-Glutamine + 2-Oxoglutarate + NADPH + H+ (R00114, EC 1.4.1.13). Catalysed by glutamate synthase (NADPH) large chain: gltB (V6L78_01295); glutamate synthase (NADPH) small chain: V6L78_01290.
* L-Glutamate <=> L-Glutamyl 5-phosphate. ATP + L-Glutamate <=> ADP + L-Glutamyl 5-phosphate (R00239, EC 2.7.2.11). Catalysed by glutamate 5-kinase: proB (V6L78_08680).
* L-Glutamate <=> N-Acetyl-L-glutamate. Acetyl-CoA + L-Glutamate <=> CoA + N-Acetyl-L-glutamate (R00259, EC 2.3.1.1). Catalysed by glutamate N-acetyltransferase / amino-acid N-acetyltransferase: argJ (V6L78_09790); amino-acid N-acetyltransferase: argA (V6L78_04710).
* N-Acetyl-L-glutamate <=> N-Acetyl-L-glutamate 5-phosphate. ATP + N-Acetyl-L-glutamate <=> ADP + N-Acetyl-L-glutamate 5-phosphate (R02649, EC 2.7.2.8). Catalysed by acetylglutamate kinase: argB (V6L78_04085).
* L-Glutamate + L-Aspartate 4-semialdehyde <=> 2-Oxoglutarate + L-2,4-Diaminobutanoate (R06977, EC 2.6.1.76). Catalysed by diaminobutyrate-2-oxoglutarate transaminase: V6L78_12665.
* Uroporphyrinogen I <=> Coproporphyrinogen I. Uroporphyrinogen I <=> Coproporphyrinogen I + 4 CO2 (R04972, EC 4.1.1.37). Catalysed by uroporphyrinogen decarboxylase: hemE.
* Protoporphyrin <=> Magnesium protoporphyrin. ATP + Protoporphyrin + Magnesium cation + H2O <=> ADP + Orthophosphate + Magnesium protoporphyrin + 2 H+ (R03877, EC 6.6.1.1). Catalysed by magnesium chelatase subunit I: V6L78_21090.
* Heme <=> Heme O. Heme + H2O + trans,trans-Farnesyl diphosphate <=> Heme O + Diphosphate (R07411, EC 2.5.1.141). Catalysed by heme o synthase: cyoE (V6L78_02955), cyoE (V6L78_08860).
* Heme O <=> Heme A. Heme O + H2O + 2 Acceptor <=> Heme A + 2 Reduced acceptor (R07412, EC 1.17.99.9). Catalysed by heme a synthase: V6L78_02960.
* Heme <=> Biliverdin-IX-delta. Heme + 3 Reduced acceptor + 3 Oxygen <=> Biliverdin-IX-delta + CO + Fe2+ + 3 Acceptor + 3 H2O (R11816, EC 1.14.99.58). Catalysed by heme oxygenase (biliverdin-IX-beta and delta-forming): V6L78_09610; heme oxygenase (biliverdin-IX-beta and delta-forming): V6L78_09520.
* 3-Phospho-D-glycerate <=> 3-Phospho-D-glyceroyl phosphate. ATP + 3-Phospho-D-glycerate <=> ADP + 3-Phospho-D-glyceroyl phosphate (R01512, EC 2.7.2.3). Catalysed by phosphoglycerate kinase: V6L78_05505.
* 3-Phospho-D-glycerate <=> 3-Phosphonooxypyruvate. 3-Phospho-D-glycerate + NAD+ <=> 3-Phosphonooxypyruvate + NADH + H+ (R01513, EC 1.1.1.95). Catalysed by D-3-phosphoglycerate dehydrogenase / 2-oxoglutarate reductase: serA (V6L78_04865).
* L-Serine <=> Pyruvate. L-Serine <=> Pyruvate + Ammonia (R00220, EC 4.3.1.17, 4.3.1.19). Catalysed by L-serine dehydratase: V6L78_05635, V6L78_09975, V6L78_29425; threonine dehydratase: ilvA (V6L78_04895), ilvA (V6L78_20745).
* L-Serine <=> O-Phospho-L-serine. O-Phospho-L-serine + H2O <=> L-Serine + Orthophosphate (R00582, EC 3.1.3.3). Catalysed by phosphoserine phosphatase: serB (V6L78_00865); phosphoserine / homoserine phosphotransferase: thrH.
* O-Phospho-L-serine <=> 3-Phosphonooxypyruvate. O-Phospho-L-serine + 2-Oxoglutarate <=> 3-Phosphonooxypyruvate + L-Glutamate (R04173, EC 2.6.1.52). Catalysed by phosphoserine aminotransferase: serC (V6L78_25875).
* L-Serine <=> L-Cysteine. L-Serine + Hydrogen sulfide <=> L-Cysteine + H2O (R00891, EC 4.2.1.22). Catalysed by cystathionine beta-synthase: V6L78_17795.
* L-Serine <=> L-Cystathionine. L-Serine + L-Homocysteine <=> L-Cystathionine + H2O (R01290, EC 4.2.1.22). Catalysed by cystathionine beta-synthase: V6L78_17795.
* L-Cystathionine <=> L-Cysteine. L-Cystathionine + H2O <=> L-Cysteine + Ammonia + 2-Oxobutanoate (R01001, EC 4.4.1.1). Catalysed by cystathionine gamma-lyase: V6L78_17790.
* L-Cystathionine <=> L-Homocysteine. L-Cystathionine + H2O <=> L-Homocysteine + Ammonia + Pyruvate (R01286, EC 4.4.1.13). Catalysed by cysteine-S-conjugate beta-lyase: metC (V6L78_20165); cysteine-S-conjugate beta-lyase: V6L78_20240.
* L-Homocysteine <=> L-Methionine. 5-Methyltetrahydrofolate + L-Homocysteine <=> Tetrahydrofolate + L-Methionine (R00946, EC 2.1.1.13). Catalysed by 5-methyltetrahydrofolate--homocysteine methyltransferase: metH (V6L78_21145).
* 2-(2'-Methylthio)ethylmalic acid <=> 3-(2'-Methylthio)ethylmalic acid (R08620, EC 4.2.1.170). Catalysed by 3-isopropylmalate/(R)-2-methylmalate dehydratase large subunit: leuC.
* 2-Oxo-5-methylthiopentanoic acid <=> Homomethionine. 2-Oxo-5-methylthiopentanoic acid + L-Amino acid <=> Homomethionine + 2-Oxo acid (R08622, EC 2.6.1.-). Catalysed by branched-chain amino acid aminotransferase: V6L78_14785.
* L-Homocysteine <=> L-Methionine. 5-Methyltetrahydropteroyltri-L-glutamate + L-Homocysteine <=> Tetrahydropteroyltri-L-glutamate + L-Methionine (R04405, EC 2.1.1.14). Catalysed by 5-methyltetrahydropteroyltriglutamate--homocysteine methyltransferase: V6L78_13380.
* D-Glycerate <=> 2-Phospho-D-glycerate. D-Glycerate + ATP <=> 2-Phospho-D-glycerate + ADP (R08572, EC 2.7.1.165). Catalysed by glycerate 2-kinase: V6L78_18550; glycerate 2-kinase: V6L78_25140.
* 2-Phospho-D-glycerate <=> Phosphoenolpyruvate. 2-Phospho-D-glycerate <=> Phosphoenolpyruvate + H2O (R00658, EC 4.2.1.11). Catalysed by enolase 1/2/3: eno (V6L78_27930).
* 2-Phospho-D-glycerate <=> 3-Phospho-D-glycerate (R01518, EC 5.4.2.12). Catalysed by 2,3-bisphosphoglycerate-independent phosphoglycerate mutase: gpmI (V6L78_01685).
* Ammonia <=> Carbamoyl phosphate. ATP + Ammonia + HCO3- <=> ADP + Carbamoyl phosphate + H2O (R00150, EC 2.7.2.2). Catalysed by carbamate kinase: arcC (V6L78_10000).
* Ammonia <=> L-Glutamine. L-Glutamine + H2O <=> L-Glutamate + Ammonia (R00256, EC 3.5.1.2, 3.5.1.38, 6.3.5.5). Catalysed by glutaminase: glsB (V6L78_16905); carbamoyl-phosphate synthase large subunit: carB; carbamoyl-phosphate synthase small subunit: carA; glutamin-(asparagin-)ase: V6L78_14115.
* L-Proline <=> (S)-1-Pyrroline-5-carboxylate. L-Proline + NAD+ <=> (S)-1-Pyrroline-5-carboxylate + NADH + H+ (R01248, EC 1.5.1.2). Catalysed by pyrroline-5-carboxylate reductase: proC (V6L78_05195), V6L78_17895, V6L78_22485.
* L-Proline <=> (S)-1-Pyrroline-5-carboxylate. L-Proline + NADP+ <=> (S)-1-Pyrroline-5-carboxylate + NADPH + H+ (R01251, EC 1.5.1.2). Catalysed by pyrroline-5-carboxylate reductase: proC, V6L78_17895, V6L78_22485.
* L-Proline <=> (S)-1-Pyrroline-5-carboxylate. L-Proline + Quinone <=> (S)-1-Pyrroline-5-carboxylate + Hydroquinone (R01253, EC 1.5.5.2). Catalysed by RHH-type transcriptional regulator, proline utilization regulon repressor / proline dehydrogenase / delta 1-pyrroline-5-carboxylate dehydrogenase: putA (V6L78_01105).
* ATP + Glycerol <=> ADP + sn-Glycerol 3-phosphate (R00847, EC 2.7.1.30). Catalysed by glycerol kinase: glpK (V6L78_28915).
* Links Triacylglycerol and 1,2-Diacyl-sn-glycerol. Triacylglycerol + H2O <=> 1,2-Diacyl-sn-glycerol + Fatty acid (R02250, EC 3.1.1.3). Catalysed by triacylglycerol lipase: V6L78_00540.
* CDP-diacylglycerol <=> Phosphatidylserine. CDP-diacylglycerol + L-Serine <=> CMP + Phosphatidylserine (R01800, EC 2.7.8.8). Catalysed by CDP-diacylglycerol---serine O-phosphatidyltransferase: pssA (V6L78_19575); CDP-diacylglycerol---serine O-phosphatidyltransferase: pssA (V6L78_08425).
* Phosphatidylserine <=> Phosphatidylethanolamine. Phosphatidylserine <=> Phosphatidylethanolamine + CO2 (R02055, EC 4.1.1.65). Catalysed by phosphatidylserine decarboxylase: asd (V6L78_00860).
* Phosphatidate <=> CDP-diacylglycerol. CTP + Phosphatidate <=> Diphosphate + CDP-diacylglycerol (R01799, EC 2.7.7.41). Catalysed by phosphatidate cytidylyltransferase: V6L78_03445, V6L78_28005.
* CDP-diacylglycerol <=> Phosphatidylcholine. CDP-diacylglycerol + Choline <=> CMP + Phosphatidylcholine (R05794, EC 2.7.8.24). Catalysed by phosphatidylcholine synthase: V6L78_20510.
* Phosphatidate <=> 1-Acyl-sn-glycerol 3-phosphate. Phosphatidate + CoA <=> 1-Acyl-sn-glycerol 3-phosphate + Acyl-CoA (R02241, EC 2.3.1.51). Catalysed by 1-acyl-sn-glycerol-3-phosphate acyltransferase: V6L78_03245, V6L78_11205.
* 1,2-Diacyl-sn-glycerol <=> Phosphatidate. ATP + 1,2-Diacyl-sn-glycerol <=> ADP + Phosphatidate (R02240, EC 2.7.1.107). Catalysed by diacylglycerol kinase (ATP): V6L78_28725.
* ADP <=> ATP. ATP + NDP <=> ADP + Nucleoside triphosphate (R00331, EC 2.7.4.6). Catalysed by nucleoside-diphosphate kinase: ndk (V6L78_09140).
* L-Glutamate 5-semialdehyde <=> L-Glutamyl 5-phosphate. L-Glutamate 5-semialdehyde + Orthophosphate + NADP+ <=> L-Glutamyl 5-phosphate + NADPH + H+ (R03313, EC 1.2.1.41). Catalysed by glutamate-5-semialdehyde dehydrogenase: V6L78_07095.
* N-Acetyl-L-glutamate 5-semialdehyde <=> N-Acetyl-L-glutamate 5-phosphate. N-Acetyl-L-glutamate 5-semialdehyde + Orthophosphate + NADP+ <=> N-Acetyl-L-glutamate 5-phosphate + NADPH + H+ (R03443, EC 1.2.1.38). Catalysed by N-acetyl-gamma-glutamyl-phosphate reductase: argC (V6L78_06410), argC (V6L78_08030).
